A KEGG organism pathway
Organism: Bifidobacterium breve JCM 7017 (Prokaryotes > Bacteria > Actinomycetota > Bifidobacterium)
The steps and any description are KEGG's general ones. This genome's genes are matched to them by orthology.

[Reaction sequence 1]
1. Acetyl-CoA <=> Acetyl phosphate. Acetyl-CoA + Orthophosphate <=> CoA + Acetyl phosphate (R00230, EC 2.3.1.8). Catalysed by phosphate acetyltransferase: B7017_0745.
2. Acetyl phosphate <=> Acetate. ATP + Acetate <=> ADP + Acetyl phosphate (R00315, EC 2.7.2.1). Catalysed by acetate kinase: B7017_0744.

[Further reactions]
* Succinate <=> Fumarate. Quinone + Succinate <=> Hydroquinone + Fumarate (R02164, EC 1.3.5.1). Catalysed by succinate dehydrogenase flavoprotein subunit: B7017_0776; succinate dehydrogenase iron-sulfur subunit: B7017_0775.
* Phosphoenolpyruvate => Oxaloacetate. Orthophosphate + Oxaloacetate <=> H2O + Phosphoenolpyruvate + CO2 (R00345, EC 4.1.1.31). Catalysed by phosphoenolpyruvate carboxylase: B7017_0061.
* Succinate => Succinyl-CoA. ATP + Succinate + CoA <=> ADP + Orthophosphate + Succinyl-CoA (R00405, EC 6.2.1.5). Catalysed by succinyl-CoA synthetase alpha subunit: B7017_0972; succinyl-CoA synthetase beta subunit: B7017_0973.
* 2-Oxoglutarate => Isocitrate. Isocitrate + NADP+ <=> 2-Oxoglutarate + CO2 + NADPH + H+ (R00267, EC 1.1.1.42). Catalysed by isocitrate dehydrogenase: B7017_1079.
* Isocitrate => cis-Aconitate. Isocitrate <=> cis-Aconitate + H2O (R01900, EC 4.2.1.3). Catalysed by aconitate hydratase: B7017_1166.
* cis-Aconitate => Citrate. Citrate <=> cis-Aconitate + H2O (R01325, EC 4.2.1.3). Catalysed by aconitate hydratase: B7017_1166.
* Formate + Tetrahydrofolate => 10-Formyltetrahydrofolate. Tetrahydrofolate + Formate + ATP <=> ADP + Orthophosphate + 10-Formyltetrahydrofolate (R00943, EC 6.3.4.3). Catalysed by formate--tetrahydrofolate ligase: B7017_0195.
* 10-Formyltetrahydrofolate => 5,10-Methenyltetrahydrofolate. 5,10-Methenyltetrahydrofolate + H2O <=> 10-Formyltetrahydrofolate + H+ (R01655, EC 3.5.4.9). Catalysed by methylenetetrahydrofolate dehydrogenase (NADP+) / methenyltetrahydrofolate cyclohydrolase: B7017_0718.
* 5,10-Methenyltetrahydrofolate => 5,10-Methylenetetrahydrofolate. 5,10-Methylenetetrahydrofolate + NADP+ <=> 5,10-Methenyltetrahydrofolate + NADPH (R01220, EC 1.5.1.5). Catalysed by methylenetetrahydrofolate dehydrogenase (NADP+) / methenyltetrahydrofolate cyclohydrolase: B7017_0718.
* 5,10-Methylenetetrahydrofolate => 5-Methyltetrahydrofolate. 5-Methyltetrahydrofolate + NAD+ <=> 5,10-Methylenetetrahydrofolate + NADH + H+ (R07168, EC 1.5.1.54). Catalysed by methylenetetrahydrofolate reductase (NADH): B7017_1021.

Name of this pathway: Carbon fixation pathways in prokaryotes - Bifidobacterium breve JCM 7017
KEGG pathway bbrj00720
Class: Metabolism > Energy metabolism

[Modules complete in this genome]
* Phosphate acetyltransferase-acetate kinase pathway, acetyl-CoA => acetate (M00579)
